SRR9206155.asm1 (Gibbons-Lab/2021_microbiome_course_data): Alginate biosynthesis
Organism: an organism or community that the file does not name
4 reactions and 2 genes.
The model file names no subsystems; reactions are grouped by the subsystem or pathway that their identifiers have in BiGG, VMH, KEGG or MetaCyc, so a group may be only a fragment of its pathway.

reaction | equation | compartment | EC | gene rule | PMID
GDPMANNDH: GDP mannose 6 dehydrogenase | GDP-D-mannose + H2O + 2 NAD+ -> GDP D mannuronate + 3 H+ + 2 NADH | cytosol | - | k141_44_248 | -
PALGSKT: Prealginate biosynthesis from KT2440 | 5 GDP D mannuronate [cytosol] + H2O [cytosol] -> 5 GDP [cytosol] + 5 H+ [periplasm] + Prealginate KT2440 beta 1 4 linked copolymers of beta D mannuronic acid 5 units [periplasm] | several | - | - | -
ALGAC5: O Acetylation of Alginate  5 units   acetyl coa dependent | 5 Acetyl-CoA [cytosol] + Prealginate KT2440 beta 1 4 linked copolymers of beta D mannuronic acid 5 units [periplasm] -> Alginate 5 units of D mannuronate completelly acetylated [periplasm] + 5 CoA [cytosol] | several | - | k141_128_7 | -
ALGSex6: Alginate secretion  AlgE dependent | Alginate 5 units of D mannuronate completelly acetylated [periplasm] -> Alginate 5 units of D mannuronate completelly acetylated [extracellular space] | several | - | - | -

Genes: k141_128_7, k141_44_248